Cardiolipin Biosynthesis CL(i-12:0/i-15:0/a-17:0/24:0) (PW412553)

Organism: Homo sapiens
Category: Metabolic

Description
Cardiolipin (CL) is an important component of the inner mitochondrial membrane where it constitutes about 20% of the total lipid composition. It is essential for the optimal function of numerous enzymes that are involved in mitochondrial energy metabolism (Wikipedia). Cardiolipin biosynthesis occurs mainly in the mitochondria, but there also exists an alternative synthesis route for CDP-diacylglycerol that takes place in the endoplasmic reticulum. This second route may supplement this pathway. All membrane-localized enzymes are coloured dark green in the image. First, dihydroxyacetone phosphate (or glycerone phosphate) from glycolysis is used by the cytosolic enzyme glycerol-3-phosphate dehydrogenase [NAD(+)] to synthesize sn-glycerol 3-phosphate. Second, the mitochondrial outer membrane enzyme glycerol-3-phosphate acyltransferase esterifies an acyl-group to the sn-1 position of sn-glycerol 3-phosphate to form 1-acyl-sn-glycerol 3-phosphate (lysophosphatidic acid or LPA). Third, the enzyme 1-acyl-sn-glycerol-3-phosphate acyltransferase converts LPA into phosphatidic acid (PA or 1,2-diacyl-sn-glycerol 3-phosphate) by esterifying an acyl-group to the sn-2 position of the glycerol backbone. PA is then transferred to the inner mitochondrial membrane to continue cardiolipin synthesis. Fourth, magnesium-dependent phosphatidate cytidylyltransferase catalyzes the conversion of PA into CDP-diacylglycerol. Fifth, CDP-diacylglycerol--glycerol-3-phosphate 3-phosphatidyltransferase synthesizes phosphatidylglycerophosphate (PGP). Sixth, phosphatidylglycerophosphatase and protein-tyrosine phosphatase dephosphorylates PGP to form phosphatidylglycerol (PG). Last, cardiolipin synthase catalyzes the synthesis of cardiolipin by transferring a phosphatidyl group from a second CDP-diacylglycerol to PG. It requires a divalent metal cation cofactor.

Reactions among these elements
1. Dihydroxyacetone phosphate + NADH => Glycerol 3-phosphate + NAD; catalyst: Glycerol-3-phosphate dehydrogenase [NAD(+)], cytoplasmic (GPD1)
2. Isododecanoyl-CoA + Glycerol 3-phosphate => Coenzyme A + LysoPA(i-12:0/0:0); catalyst: Glycerol-3-phosphate acyltransferase (GPAM)
3. LysoPA(i-12:0/0:0) + Isopentadecanoyl-CoA => PA(i-12:0/i-15:0) + Coenzyme A; catalyst: 1-Acyl-sn-glycerol-3-phosphate acyltransferase epsilon (AGPAT5)
4. Cytidine triphosphate + PA(i-12:0/i-15:0) => Pyrophosphate + CDP-DG(i-12:0/i-15:0); catalyst: Phosphatidate cytidylyltransferase 2 (CDS2)
5. CDP-DG(i-12:0/i-15:0) + Glycerol 3-phosphate => PGP(i-12:0/i-15:0) + Cytidine monophosphate; catalyst: CDP-diacylglycerol--glycerol-3-phosphate 3-phosphatidyltransferase, mitochondrial (PGS1)

Proteins
Glycerol-3-phosphate dehydrogenase [NAD(+)], cytoplasmic (GPD1, P21695); 1-Acyl-sn-glycerol-3-phosphate acyltransferase epsilon (AGPAT5, Q9NUQ2); Phosphatidate cytidylyltransferase 2 (CDS2, O95674); CDP-diacylglycerol--glycerol-3-phosphate 3-phosphatidyltransferase, mitochondrial (PGS1, Q32NB8); Phosphatidylglycerophosphatase and protein-tyrosine phosphatase 1 (PTPMT1, Q8WUK0); Cardiolipin synthase (CRLS1, Q9UJA2); Glycerol-3-phosphate acyltransferase

Genes in the diagram
GPAM

Metabolites
CDP-DG(i-12:0/i-15:0); Coenzyme A; Cytidine monophosphate; Cytidine triphosphate; Dihydroxyacetone phosphate; Glycerol 3-phosphate; Hydrogen Ion; Isododecanoyl-CoA; Isopentadecanoyl-CoA; LysoPA(i-12:0/0:0); NAD; NADH; PA(i-12:0/i-15:0); PG(16:0/16:0); PGP(i-12:0/i-15:0); Phosphate; Pyrophosphate; Water

References
PMID 16678169, PMID 21173190, PMID 22409430, PMID 16460752